Transport, Mitochondrial in an organism or community that the file does not name
Subsystem of Scybalousia_sp900543675_corn_gapFilled_adapted (ParkinsonLab/Chicken_microbiome), a genome-scale metabolic model of an organism or community that the file does not name. It holds 8 reactions and 1 gene.
The model file names no subsystems; reactions are grouped by the subsystem or pathway that their identifiers have in BiGG, VMH, KEGG or MetaCyc, so a group may be only a fragment of its pathway.

1. glycine transport in/out via proton symport, EC 2.A.3.1.-
   H+ [extracellular space] + Glycine [extracellular space] ⇌ H+ [cytosol] + Glycine [cytosol]
   Genes: k141_750_24482_23109

2. THRt2
   H+ [extracellular space] + L-Threonine [extracellular space] ⇌ H+ [cytosol] + L-Threonine [cytosol]

3. TYRt6, EC 2.A.3.1.-
   H+ [extracellular space] + L-Tyrosine [extracellular space] ⇌ H+ [cytosol] + L-Tyrosine [cytosol]

4. PHEt6, EC 2.A.3.1.-
   H+ [extracellular space] + L-Phenylalanine [extracellular space] ⇌ H+ [cytosol] + L-Phenylalanine [cytosol]

5. SERt2, EC 2.A.42.-.-
   H+ [extracellular space] + L-Serine [extracellular space] ⇌ H+ [cytosol] + L-Serine [cytosol]

6. L-asparagine transport in via proton symport
   H+ [extracellular space] + L-Asparagine [extracellular space] ⇌ H+ [cytosol] + L-Asparagine [cytosol]

7. L-tryptophan transport in via proton symport, EC 2.A.3.1.-
   H+ [extracellular space] + L-Tryptophan [extracellular space] ⇌ H+ [cytosol] + L-Tryptophan [cytosol]

8. Lysine transporter
   H+ [extracellular space] + L-Lysine [extracellular space] ⇌ H+ [cytosol] + L-Lysine [cytosol]